1200751.0 (lanl/friendlyNets): Alanine, aspartate and glutamate metabolism
Organism: Ruminococcaceae bacterium P7
11 reactions and 21 genes.
The model file names no subsystems; reactions are grouped by the subsystem or pathway that their identifiers have in BiGG, VMH, KEGG or MetaCyc, so a group may be only a fragment of its pathway.

1. L-Aspartic acid:oxygen oxidoreductase (deaminating) (rxn00262_c0), EC 1.4.3.16, 1.4.3.2
   O2 + H2O + L-Aspartate => NH3 + H2O2 + Oxaloacetate  (cytosol)
   Genes: SCX18905.1

2. L-Aspartate:2-oxoglutarate aminotransferase (rxn00260_c0), EC 2.6.1.1
   2-Oxoglutarate + L-Aspartate <=> L-Glutamate + Oxaloacetate  (cytosol)
   Genes: SCX25775.1 or SCX26724.1 or SCX14111.1 or SCX24784.1

3. L-glutamine:D-fructose-6-phosphate isomerase (deaminating) (rxn00555_c0), EC 2.6.1.16
   L-Glutamine + D-fructose-6-phosphate <=> L-Glutamate + D-Glucosamine phosphate  (cytosol)
   Genes: SCX28485.1 or SCX25427.1

4. L-Glutamate:ammonia ligase (ADP-forming) (rxn00187_c0), EC 6.3.1.2
   ATP + NH3 + L-Glutamate => ADP + Phosphate + L-Glutamine + H+  (cytosol)
   Genes: SCX28491.1 or SCX04290.1 or SCX25434.1

5. L-aspartate:L-glutamine amido-ligase (AMP-forming) (rxn00416_c0), EC 6.3.5.4
   L-Glutamine + H2O + ATP + L-Aspartate => L-Asparagine + PPi + AMP + L-Glutamate + 2 H+  (cytosol)
   Genes: SCX04046.1 or SCX18619.1 or SCX01807.1

6. L-Glutamate:NADP+ oxidoreductase (deaminating) (rxn00184_c0), EC 1.4.1.3, 1.4.1.4
   H2O + NADP + L-Glutamate <=> NADPH + NH3 + 2-Oxoglutarate + H+  (cytosol)
   Genes: SCX28480.1 or SCX17154.1 or SCX25442.1 or SCX28461.1

7. L-Glutamate:NADP+ oxidoreductase (transaminating) (rxn00085_c0), EC 1.4.1.13
   NADP + 2 L-Glutamate <=> NADPH + 2-Oxoglutarate + L-Glutamine + H+  (cytosol)
   Genes: SCX25442.1 or SCX28461.1

8. L-Glutamine amidohydrolase (rxn00189_c0), EC 3.5.1.2, 3.5.1.38, 6.3.5.4
   H2O + L-Glutamine => NH3 + L-Glutamate  (cytosol)
   Genes: SCX04124.1 or SCX04131.1

9. L-Citrulline:L-aspartate ligase (AMP-forming) (rxn01434_c0), EC 6.3.4.5
   Citrulline + ATP + L-Aspartate => PPi + AMP + 2 H+ + L-Argininosuccinate  (cytosol)
   Genes: SCX10228.1

10. 2-(Nomega-L-arginino)succinate arginine-lyase (fumarate-forming) (rxn00802_c0), EC 4.3.2.1
   L-Argininosuccinate <=> L-Arginine + Fumarate  (cytosol)
   Genes: SCX10239.1

11. (S)-1-pyrroline-5-carboxylate:NAD+ oxidoreductase (rxn00503_c0), EC 1.5.1.12
   2 H2O + NAD + 1-Pyrroline-5-carboxylate => NADH + L-Glutamate + H+  (cytosol)